Vitamin B6 metabolism in Clostridium stercorarium subsp. stercorarium (strain ATCC 35414 / DSM 8532 / NCIMB 11754)
Subsystem of Path2Models BMID000000142700, a genome-scale metabolic model of Clostridium stercorarium subsp. stercorarium (strain ATCC 35414 / DSM 8532 / NCIMB 11754). It holds 2 reactions and 2 genes.
The model assigns no subsystems; reactions are grouped by the KEGG pathway of their KEGG reaction, so a group may be only a fragment of its pathway. Arrows are two-way because the pipeline did not curate directions.

1. O-Phospho-4-hydroxy-L-threonine phospho-lyase (adding water), EC 4.2.3.1
   H2O + 4-(phosphonooxy)-L-threonine <=> 4-hydroxy-L-threonine + phosphate  (intracellular)
   Genes: Clst_1367
   KEGG R05086

2. O-Phospho-4-hydroxy-L-threonine:2-oxoglutarate aminotransferase, EC 2.6.1.52
   2-oxoglutarate + 4-(phosphonooxy)-L-threonine <=> (R)-3-hydroxy-2-oxo-4-(phosphonatoooxy)butanoate + L-glutamate  (intracellular)
   Genes: Clst_0483
   KEGG R05085

Genes: Clst_1367, Clst_0483